Pathway: Two-component system - Pseudomonas putida W619
KEGG pathway ppw02020
Organism: Pseudomonas putida W619 (Prokaryotes > Bacteria > other Gammaproteobacteria > Pseudomonas)
Genes are placed on KEGG's reference pathway by orthology. The organism may not use every step.
Class: Environmental Information Processing > Signal transduction

Two-component signal transduction systems enable bacteria to sense, respond, and adapt to changes in their environment or in their intracellular state. Each two-component system consists of a sensor protein-histidine kinase (HK) and a response regulator (RR). In the prototypical two-component pathway, the sensor HK phosphorylates its own conserved His residue in response to a signal(s) in the environment. Subsequently, the phosphoryl group of HK is transferred onto a specific Asp residue on the RR. The activated RR can then effect changes in cellular physiology, often by regulating gene expression. Two-component pathways thus often enable cells to sense and respond to stimuli by inducing changes in transcription.

Interactions and regulation (reference wiring, genes placed by orthology)
  Orthophosphate is linked to PputW619_0153 [phoR] (relation type not given).
  PputW619_0153 [phoR] activates PputW619_0154 [phoB] by phosphorylation.
  Magnesium cation is linked to PputW619_1199 [phoQ] (relation type not given).
  PputW619_1199 [phoQ] activates PputW619_1198 [phoP] by phosphorylation.
  Polymyxin B is linked to PputW619_1199 [phoQ] (relation type not given).
  Potassium cation is linked to PputW619_4965 [envZ] (relation type not given).
  PputW619_4965 [envZ] activates PputW619_4966 [ompR] by phosphorylation.
  PputW619_1194 [rstB] activates PputW619_1193 [rstA] by phosphorylation.
  PputW619_4870 [creC] activates PputW619_4871 [creB] by phosphorylation.
  PputW619_3792 [cpxR] induces expression of PputW619_1070 [degP].
  Copper is linked to PputW619_0018 [cusS] group (PputW619_0018 [cusS], PputW619_0047 [cusS], PputW619_1674 [cusS], PputW619_4392 [cusS], PputW619_5177 [cusS]) (relation type not given).
  PputW619_0018 [cusS] group activates PputW619_0017 [cusR] group (PputW619_0017 [cusR], PputW619_0046 [cusR], PputW619_0064 [cusR], PputW619_1675 [cusR], PputW619_4391 [cusR], PputW619_5178 [cusR]) by phosphorylation.
  PputW619_0017 [cusR] group induces expression of PputW619_0020 [cusC], PputW619_0023 [cusF], PputW619_0021 [cusB] and PputW619_0022 [cusA].
  L-Noradrenaline/L-Adrenaline activates PputW619_3018 [qseC]/PputW619_3308 [qseC]/PputW619_3549 [qseC].
  PputW619_3018 [qseC]/PputW619_3308 [qseC]/PputW619_3549 [qseC] activates PputW619_3019 [qseB]/PputW619_3309 [qseB]/PputW619_3550 [qseB] by phosphorylation.
  PputW619_3019 [qseB]/PputW619_3309 [qseB]/PputW619_3550 [qseB] induces expression of PputW619_3703 [fliC], PputW619_3667 [fliA] and PputW619_3662 [motA]/PputW619_4697 [motA].
  Potassium cation activates PputW619_3483 [kdpD].
  PputW619_3483 [kdpD] activates PputW619_3482 [kdpE] by phosphorylation.
  PputW619_3482 [kdpE] induces expression of PputW619_3486 [kdpA], PputW619_3485 [kdpB] and PputW619_3484 [kdpC].
  L-Noradrenaline/L-Adrenaline is linked to PputW619_3018 [qseC]/PputW619_3308 [qseC]/PputW619_3549 [qseC] (relation type not given).

Genes
  PputW619_0153: PAS/PAC sensor signal transduction histidine kinase [K07636; EC 2.7.13.3]
  PputW619_0154: two component transcriptional regulator, winged helix family [K07657]
  PputW619_0145: phosphate binding protein [K02040]
  PputW619_3061: OmpA/MotB domain protein [K02040]
  PputW619_1199: integral membrane sensor signal transduction histidine kinase [K07637; EC 2.7.13.3]
  PputW619_1198: two component transcriptional regulator, winged helix family [K07660]
  PputW619_4965: integral membrane sensor signal transduction histidine kinase [K07638; EC 2.7.13.3]
  PputW619_4966: two component transcriptional regulator, winged helix family [K07659]
  PputW619_3792: two component transcriptional regulator, winged helix family [K07662]
  PputW619_1194: integral membrane sensor signal transduction histidine kinase [K07639; EC 2.7.13.3]
  PputW619_1193: two component transcriptional regulator, winged helix family [K07661]
  PputW619_1070: protease Do [K04771; EC 3.4.21.107]
  PputW619_4870: integral membrane sensor signal transduction histidine kinase [K07641; EC 2.7.13.3]
  PputW619_4871: two component transcriptional regulator, winged helix family [K07663]
  PputW619_2802: efflux transporter, RND family, MFP subunit [K07799]
  PputW619_2801: acriflavin resistance protein [K07788]
  PputW619_2800: acriflavin resistance protein [K07789]
  PputW619_0018: heavy metal sensor signal transduction histidine kinase [K07644; EC 2.7.13.3]
  PputW619_0047: heavy metal sensor signal transduction histidine kinase [K07644; EC 2.7.13.3]
  PputW619_1674: heavy metal sensor signal transduction histidine kinase [K07644; EC 2.7.13.3]
  PputW619_4392: heavy metal sensor signal transduction histidine kinase [K07644; EC 2.7.13.3]
  PputW619_5177: heavy metal sensor signal transduction histidine kinase [K07644; EC 2.7.13.3]
  PputW619_0017: two component heavy metal response transcriptional regulator, winged helix family [K07665]
  PputW619_0046: two component heavy metal response transcriptional regulator, winged helix family [K07665]
  PputW619_0064: two component heavy metal response transcriptional regulator, winged helix family [K07665]
  PputW619_1675: two component heavy metal response transcriptional regulator, winged helix family [K07665]
  PputW619_4391: two component heavy metal response transcriptional regulator, winged helix family [K07665]
  PputW619_5178: two component heavy metal response transcriptional regulator, winged helix family [K07665]
  PputW619_0020: outer membrane efflux protein [K07796]
  PputW619_0023: hypothetical protein [K07810]
  PputW619_0021: efflux transporter, RND family, MFP subunit [K07798]
  PputW619_0022: heavy metal efflux pump, CzcA family [K07787]
  PputW619_3018: integral membrane sensor signal transduction histidine kinase [K07645; EC 2.7.13.3]
  PputW619_3308: integral membrane sensor signal transduction histidine kinase [K07645; EC 2.7.13.3]
  PputW619_3549: integral membrane sensor signal transduction histidine kinase [K07645; EC 2.7.13.3]
  PputW619_3019: two component transcriptional regulator, winged helix family [K07666]
  PputW619_3309: two component transcriptional regulator, winged helix family [K07666]
  PputW619_3550: two component transcriptional regulator, winged helix family [K07666]
  PputW619_3703: flagellin domain protein [K02406]
  PputW619_3667: RNA polymerase, sigma 28 subunit, FliA/WhiG [K02405]
  PputW619_3662: MotA/TolQ/ExbB proton channel [K02556]
  PputW619_4697: flagellar motor MotA protein [K02556]
  PputW619_3483: osmosensitive K+ channel signal transduction histidine kinase [K07646; EC 2.7.13.3]
  PputW619_3482: two component transcriptional regulator, winged helix family [K07667]
  PputW619_3486: potassium-transporting ATPase, [K01546]
  PputW619_3485: K+-transporting ATPase, [K01547; EC 7.2.2.6]
  PputW619_3484: potassium-transporting ATPase, [K01548]

Compounds on the reference map, across all species
Oxygen; Orthophosphate; L-Glutamate; D-Glucose; Manganese; Oxaloacetate; Zinc cation; Succinate; L-Aspartate; L-Glutamine; Copper; Nitrite; D-Glucose 6-phosphate; Fumarate; (S)-Malate; Citrate; Acetoacetate; CO; Potassium cation; Nitrate; Hydrogen; Nickel; Magnesium cation; Ubiquinone; Nitric oxide; L-Noradrenaline; Nitrogen; L-Adrenaline; Menaquinone; L-Fucose; Trimethylamine N-oxide; Bacitracin; Tetrathionate; (3R)-3-Hydroxydodecanoyl-[acyl-carrier protein]; 2-Demethylmenaquinone; Fe-enterobactin; Vancomycin; Lead; Polymyxin B; N-(3-(S)-Hydroxybutyryl)homoserine lactone; 3-Hydroxy-palmitic acid methyl ester; Ramoplanin A2; Colistin sulfate; Fe3+; AI-2; 3',5'-Cyclic diGMP; CAI-1; 12-Methyltetradecanoic acid; cis-11-Methyl-2-dodecenoic acid; AIP-1; CSP; AIP-2; AIP-3; AIP-4; AgrD1 peptide

Related pathways
  Oxidative phosphorylation; Peptidoglycan biosynthesis; Nitrogen metabolism; Bacterial chemotaxis; Flagellar assembly; Bacterial secretion system
